One subsystem of Path2Models BMID000000142141, a genome-scale metabolic model of Klebsiella pneumoniae subsp. pneumoniae 1084: 11 reactions and 4 genes.
The model assigns no subsystems; reactions are grouped by the KEGG pathway of their KEGG reaction, so a group may be only a fragment of its pathway. Arrows are two-way because the pipeline did not curate directions.

1. 4-carboxymethylenebut-2-en-4-olide lactonohydrolase, EC 3.1.1.45
   H2O + trans-dienelactone ⇌ H(+) + maleylacetate  (intracellular)
   Genes: A79E_0701 or A79E_4862
   KEGG R06838

2. 4-Carboxymethylenebut-2-en-4-olide lactonohydrolase, EC 3.1.1.45
   H2O + 4-carboxylatomethylenebut-2-en-4-olide ⇌ H(+) + maleylacetate  (intracellular)
   Genes: A79E_0701 or A79E_4862
   KEGG R03893

3. catechol:oxygen 1,2-oxidoreductase, EC 1.13.11.1
   2 H(+) + 2-chloro-cis,cis-muconate(2-) ⇌ 3-chlorocatechol + dioxygen  (intracellular)
   Genes: A79E_2372
   KEGG R06839

4. catechol:oxygen 1,2-oxidoreductase, EC 1.13.11.1
   H(+) + 2,3,5-trichloro-cis,cis-muconate(2-) ⇌ dioxygen + 3,4,6-trichlorocatechol  (intracellular)
   Genes: A79E_2372
   KEGG R06833

5. R04258, EC 1.13.11.1
   2 H(+) + 3-chloro-cis,cis-muconate(2-) ⇌ 4-chlorocatechol + dioxygen  (intracellular)
   Genes: A79E_2372
   KEGG R04258

6. tetrachlorocatechol:oxygen 1,2-oxidoreductase, EC 1.13.11.1
   H(+) + tetrachloro-cis,cis-muconate(2-) ⇌ dioxygen + tetrachlorocatechol  (intracellular)
   Genes: A79E_2372
   KEGG R09134

7. 4-carboxymethylenebut-2-en-4-olide lactonohydrolase, EC 3.1.1.45
   H2O + 2,5-dichloro-trans-dienelactone ⇌ H(+) + 2,5-dichloro-4-oxohex-2-enedioate(2-)  (intracellular)
   Genes: A79E_0701 or A79E_4862
   KEGG R06835

8. R05511, EC 3.1.1.45
   H2O + cis-2-chloro-4-carboxylatomethylenebut-2-en-1,4-olide ⇌ H(+) + 2-chloromaleylacetate  (intracellular)
   Genes: A79E_0701 or A79E_4862
   KEGG R05511

9. R05390, EC 5.5.1.1
   H(+) + 3-chloro-cis,cis-muconate(2-) ⇌ CO(2) + Cl(-) + protoanemonin  (intracellular)
   Genes: A79E_2370
   KEGG R05390

10. Protoanemonin lactonohydrolase, EC 3.1.1.45
   H2O + protoanemonin ⇌ H(+) + cis-Acetylacrylate  (intracellular)
   Genes: A79E_0701 or A79E_4862
   KEGG R05510

11. 2,3,5-trichlorodienelactone lactonohydrolase, EC 3.1.1.45
   H2O + 2,3,5-Trichlorodienelactone ⇌ H(+) + 2,3,5-trichloromaleylacetic acid  (intracellular)
   Genes: A79E_0701 or A79E_4862
   KEGG R09136

Subsystem: Chlorocyclohexane and chlorobenzene degradation